One subsystem of Path2Models BMID000000141918, a genome-scale metabolic model of Corynebacterium jeikeium (strain K411): 21 reactions and 38 genes.
The model assigns no subsystems; reactions are grouped by the KEGG pathway of their KEGG reaction, so a group may be only a fragment of its pathway. Arrows are two-way because the pipeline did not curate directions.

reaction | equation | compartment | EC | gene rule | PMID
D-fructose-1,6-bisphosphate D-glyceraldehyde-3-phosphate-lyase (glycerone-phosphate-forming) | D-fructofuranose 1,6-bisphosphate(4-) ⇌ D-glyceraldehyde 3-phosphate + glycerone phosphate | intracellular | 4.1.2.13 | jk0216 or MetaCyc_GJ8V_222_MONOMER | -
ATP:D-fructose-6-phosphate 1-phosphotransferase | H(+) + D-fructofuranose 1,6-bisphosphate(4-) + ADP ⇌ ATP + beta-D-fructofuranose 6-phosphate(2-) | intracellular | 2.7.1.11 | jk1308 or jk1453 or MetaCyc_GJ8V_1353_MONOMER | -
D-Fructose-1,6-bisphosphate 1-phosphohydrolase | H2O + D-fructofuranose 1,6-bisphosphate(4-) ⇌ beta-D-fructofuranose 6-phosphate(2-) + phosphate | intracellular | 3.1.3.11 | jk1453 or jk1308 or MetaCyc_GJ8V_1499_MONOMER | -
(S)-malate:NAD+ oxidoreductase | H(+) + NADH(2-) + oxaloacetate ⇌ NAD(+) + (S)-malate | intracellular | 1.1.1.299, 1.1.1.37, 1.1.1.38 | jk0548 or MetaCyc_GJ8V_573_MONOMER | -
3-Phospho-D-glycerate:NAD+ 2-oxidoreductase | H(+) + NADH(2-) + 3-phospho-hydroxypyruvate ⇌ 3-phospho-D-glycerate + NAD(+) | intracellular | 1.1.1.95 | jk1291 or MetaCyc_GJ8V_1336_MONOMER | -
2-Phospho-D-glycerate 2,3-phosphomutase | 3-phospho-D-glycerate ⇌ 2-phospho-D-glycerate | intracellular | 5.4.2.1, 5.4.2.4 | jk0120 or jk0569 or jk0669 or jk1912 or MetaCyc_GJ8V_126_MONOMER or MetaCyc_GJ8V_1947_MONOMER or MetaCyc_GJ8V_594_MONOMER or MetaCyc_GJ8V_1965_MONOMER | -
2-phospho-D-glycerate hydro-lyase (phosphoenolpyruvate-forming) | H2O + phosphoenolpyruvate ⇌ 2-phospho-D-glycerate | intracellular | 4.2.1.11 | jk1483 or MetaCyc_GJ8V_1530_MONOMER | -
methanol:NAD+ oxidoreductase | H(+) + NADH(2-) + formaldehyde ⇌ methanol + NAD(+) | intracellular | 1.1.1.244 | jk1994 | -
Methanol:oxygen oxidereductase | hydrogen peroxide + formaldehyde ⇌ methanol + dioxygen | intracellular | 1.1.3.13 | jk1994 | -
methanol:ferricytochrome-c oxidoreductase | 2 H(+) + 2 ferrocytochrome c + formaldehyde ⇌ methanol + 2 ferricytochrome c | intracellular | 1.1.2.7 | jk1994 | -
3-Phosphoserine:2-oxoglutarate aminotransferase | 2-oxoglutarate + O-phospho-L-serine ⇌ 3-phospho-hydroxypyruvate + L-glutamate | intracellular | 2.6.1.52 | jk0425 or MetaCyc_GJ8V_441_MONOMER | -
O-phospho-L-serine phosphohydrolase | H2O + O-phospho-L-serine ⇌ L-serine + phosphate | intracellular | 3.1.3.2, 3.1.3.26, 3.1.3.3, 3.1.3.8 | jk0483 or MetaCyc_GJ8V_1956_MONOMER | -
5,10-Methylenetetrahydrofolate:glycine hydroxymethyltransferase | (6R)-5,10-methylenetetrahydrofolate + H2O + glycine ⇌ L-serine + (6S)-5,6,7,8-tetrahydrofolate | intracellular | 2.1.2.1 | jk1465 or jk0210 or MetaCyc_GJ8V_1511_MONOMER | -
5,10-methylenetetrahydromethanopterin:glycine hydroxymethyltransferase | H2O + glycine + 5,10-methylenetetrahydromethanopterin(3-) ⇌ L-serine + 5,6,7,8-tetrahydromethanopterin(3-) | intracellular | 2.1.2.-, 2.1.2.1 | jk1465 | -
L-Serine:glyoxylate aminotransferase | L-serine + glyoxylate ⇌ glycine + 3-hydroxypyruvate | intracellular | 2.6.1.45 | jk1465 | -
acetyl-CoA:phosphate acetyltransferase | CoA + acetyl phosphate(2-) ⇌ acetyl-CoA(4-) + phosphate | intracellular | 2.3.1.8 | jk0250 or MetaCyc_GJ8V_256_MONOMER | -
pyruvate:ferredoxin 2-oxidoreductase (CoA-acetylating) | H(+) + CO(2) + reduced ferredoxin + acetyl-CoA(4-) ⇌ CoA + oxidized ferredoxin + pyruvate | intracellular | 1.2.7.-, 1.2.7.1 | jk0661 or jk1936 | -
ATP:pyruvate,water phosphotransferase | H2O + pyruvate + ATP ⇌ 2 H(+) + AMP + phosphoenolpyruvate + phosphate | intracellular | 2.7.9.2 | jk0772 or jk0801 | -
phosphate:oxaloacetate carboxy-lyase (adding phosphate;phosphoenolpyruvate-forming) | H(+) + oxaloacetate + phosphate ⇌ CO(2) + H2O + phosphoenolpyruvate | intracellular | 4.1.1.31 | jk0998 or jk0151 | -
ATP:acetate phosphotransferase | acetyl phosphate(2-) + ADP ⇌ acetate + ATP | intracellular | 2.7.2.1, 2.7.2.15 | jk0251 or MetaCyc_GJ8V_257_MONOMER | -
S-(hydroxymethyl)glutathione synthase | formaldehyde + glutathione ⇌ S-(hydroxymethyl)glutathione(1-) | intracellular | 4.4.1.22 | - | -

Genes: jk0216, MetaCyc_GJ8V_222_MONOMER, jk1483, MetaCyc_GJ8V_1530_MONOMER, jk0120, jk0569, jk0669, jk1912, MetaCyc_GJ8V_126_MONOMER, MetaCyc_GJ8V_1947_MONOMER, MetaCyc_GJ8V_594_MONOMER, MetaCyc_GJ8V_1965_MONOMER, jk1308, jk1453, MetaCyc_GJ8V_1353_MONOMER, MetaCyc_GJ8V_1499_MONOMER, jk0548, MetaCyc_GJ8V_573_MONOMER, jk1291, MetaCyc_GJ8V_1336_MONOMER, jk0425, MetaCyc_GJ8V_441_MONOMER, jk0483, MetaCyc_GJ8V_1956_MONOMER, jk1465, jk0210, MetaCyc_GJ8V_1511_MONOMER, jk0250, MetaCyc_GJ8V_256_MONOMER, jk0251, MetaCyc_GJ8V_257_MONOMER, jk0998, jk0151, jk1994, jk0661, jk1936, jk0772, jk0801

Subsystem: Methane metabolism